One subsystem of AGORA2 Enterococcus faecalis CH188, a genome-scale metabolic model of Enterococcus faecalis CH188, version 2.01: 24 reactions and 42 genes.

1. 5-deoxyadenosine nuclosidase
   5-Deoxyadenosine + Water -> 5-deoxyribose + Adenine  (cytosol)

2. Adenosylmethionine Decarboxylase, EC 4.1.1.50
   S-Adenosyl-L-methionine + proton -> S-Adenosylmethioninamine + Carbon dioxide  (cytosol)

3. Agmantine deiminase, EC 3.5.3.12
   agmatinium(2+) + Water -> N-Carbamoylputrescine + Ammonium  (cytosol)
   Genes: WP_002363185.1 or EFNG_RS07975

4. Arginine deiminase, EC 3.5.3.6
   L-arginine + Water -> L-citrulline + Ammonium  (cytosol)
   Genes: (EFNG_RS05030 or WP_002356129.1) or (WP_002356129.1 or EFNG_RS05030)

5. Carbamate kinase, EC 2.7.2.2
   ATP + Carbon dioxide + Ammonium <-> ADP + Carbamoyl phosphate + 2 proton  (cytosol)
   Genes: EFNG_RS06620 or WP_002363186.1 or EFNG_RS07980 or EFNG_RS15805 or WP_002367131.1 or EFNG_RS05040

6. N-acetylornithine carbamoyltransferase, EC 2.1.3.9
   N(2)-acetyl-L-ornithine + Carbamoyl phosphate -> N-Acetyl-L-citrulline + hydrogenphosphate  (cytosol)
   Genes: WP_002380305.1 or EFNG_RS11725

7. L-Erythro-4-Hydroxyglutamate:2-Oxoglutarate Aminotransferase, EC 2.6.1.1
   2-Oxoglutarate + erythro-4-hydroxy-L-glutamate(1-) -> 4-hydroxy-2-oxoglutarate(2-) + L-glutamate  (cytosol)
   Genes: EFNG_RS08660 or EFNG_RS14885 or EFNG_RS05080 or WP_002363271.1 or WP_002380558.1

8. 2-dehydro-3-deoxy-phosphogluconate aldolase, EC 4.1.2.14
   4-hydroxy-2-oxoglutarate(2-) <-> glyoxylate + Pyruvate  (cytosol)
   Genes: ((EFNG_RS19115 or EFNG_RS15035 or EFNG_RS06790) and (EFNG_RS19115 or EFNG_RS15035 or EFNG_RS06790)) or (EFNG_RS19115 or EFNG_RS15035 or EFNG_RS06790)

9. glutamate 5-kinase, EC 2.7.2.11
   ATP + L-glutamate -> ADP + L-Glutamate 5-phosphate  (cytosol)
   Genes: 565644.5.87.peg

10. Glutamate-5-semialdehyde dehydrogenase, reversible, EC 1.2.1.41
   L-Glutamate 5-phosphate + proton + Nicotinamide adenine dinucleotide phosphate - reduced <-> L-Glutamate 5-semialdehyde + Nicotinamide adenine dinucleotide phosphate + hydrogenphosphate  (cytosol)
   Genes: 565644.5.86.peg

11. ornithine transacetylase, EC 2.3.1.35
   N(2)-acetyl-L-ornithine + L-glutamate <-> N-acetyl-L-glutamate(2-) + Ornithine  (cytosol)
   Genes: 565644.5.2054_17.peg or 565644.5.2951_17.peg

12. L-Arginine:glycine amidinotransferase
   4-Aminobutanoate + L-arginine <-> 4-Guanidinobutanoate + Ornithine  (cytosol)
   Genes: EFNG_RS14975 or EFNG_RS04380

13. 4-Guanidinobutanoate amidinohydrolase
   4-Guanidinobutanoate + Water <-> 4-Aminobutanoate + Urea  (cytosol)
   Genes: EFNG_RS06580 or EFNG_RS09565 or EFNG_RS09560 or EFNG_RS06640

14. ornithine cyclodeaminase, EC 4.3.1.12
   Ornithine -> Ammonium + L-proline  (cytosol)
   Genes: 565644.5.157.peg or 565644.5.416.peg

15. L-ProlineNADP+ 5-oxidoreductase, EC 1.5.1.2
   Nicotinamide adenine dinucleotide phosphate + L-proline <-> 1-Pyrroline-5-carboxylate + 2 proton + Nicotinamide adenine dinucleotide phosphate - reduced  (cytosol)
   Genes: WP_002380589.1 or WP_002363318.1 or EFNG_RS08995 or EFNG_RS15255

16. L-ProlineNAD+ 5-Oxidoreductase, EC 1.5.1.2, 1.5.99.8
   Nicotinamide adenine dinucleotide + L-proline -> 1-Pyrroline-5-carboxylate + 2 proton + Nicotinamide adenine dinucleotide - reduced  (cytosol)
   Genes: WP_002363318.1 or EFNG_RS15255 or EFNG_RS08995 or WP_002380589.1

17. ornithine transaminase, EC 2.6.1.13
   2-Oxoglutarate + Ornithine -> L-Glutamate 5-semialdehyde + L-glutamate  (cytosol)

18. gamma-glutamyl-gamma aminobutyric acid dehydrogenase, EC 1.2.1.-
   gamma-glutamyl-gamma-butyraldehyde + Water + Nicotinamide adenine dinucleotide phosphate <-> gamma-glutamyl-gamma aminobutyric acid + 2 proton + Nicotinamide adenine dinucleotide phosphate - reduced  (cytosol)
   Genes: EFNG_RS10160 or WP_002381968.1

19. Gamma-glutamyl-gamma aminobutyric acid dehydrogenase, NAD, EC 1.2.1.-
   gamma-glutamyl-gamma-butyraldehyde + Water + Nicotinamide adenine dinucleotide <-> gamma-glutamyl-gamma aminobutyric acid + 2 proton + Nicotinamide adenine dinucleotide - reduced  (cytosol)
   Genes: WP_002381968.1 or EFNG_RS10160

20. Glutathionylspermidine amidase, EC 3.5.1.78
   Glutathionylspermidine + Water -> Reduced glutathione + Spermidine  (cytosol)
   Genes: WP_002393701.1

21. Spermidine:putrescine 4-aminobutyltransferase
   Putrescine + Spermidine <-> trimethylenediaminium + Homospermidine  (cytosol)
   Genes: WP_002358342.1 or WP_002393683.1

22. Putrescine:putrescine 4-aminobutyltransferase (ammonia-forming)
   2 Putrescine <-> Homospermidine + Ammonium  (cytosol)
   Genes: WP_002358342.1 or WP_002393683.1

23. methylthioadenosine nucleosidase, EC 3.2.2.16
   5-Methylthioadenosine + Water -> 5-Methylthio-D-ribose + Adenine  (cytosol)
   Genes: EFNG_RS16640 and EFNG_RS16640

24. Succinylarginine dihydrolase, EC 2.6.1.69
   2 Water + 2 proton + N2-Succinyl-L-arginine -> Carbon dioxide + 2 Ammonium + N2-Succinyl-L-ornithine  (cytosol)
   Genes: EFNG_RS05030 or WP_002356129.1

Subsystem: Arginine and proline metabolism